Cysteine and methionine metabolism in an organism or community that the file does not name
Subsystem of 645463.3.PATRIC.KEGGprot.bhi (csbl/cdifficile_diet_interactions), a genome-scale metabolic model of an organism or community that the file does not name. It holds 26 reactions and 42 genes.
The model file names no subsystems; reactions are grouped by the subsystem or pathway that their identifiers have in BiGG, VMH, KEGG or MetaCyc, so a group may be only a fragment of its pathway.
Identifiers like cdc:CD196_2537 are KEGG genes, often of other species, which seem to stand in for this genome's matching genes.

reaction | equation | compartment | EC | gene rule | PMID
rxn01735_c: L-Cystine L-Cysteine-Lyase (Deaminating) | L-Cystine + H2O ⇌ Thiocysteine + NH3 + Pyruvate | cytosol | 4.4.1.1, 4.4.1.8 | cdc:CD196_2537 or cdc:CD196_2575 or cdc:CD196_3217 or fpe:Ferpe_0257 or cdc:CD196_2817 or cdc:CD196_2330 or cdc:CD196_1806 | -
rxn02229_c: 3-Mercaptopyruvate:cyanide sulfurtransferase | Sulfite + Mercaptopyruvate ⇌ Pyruvate + H2S2O3 | cytosol | 2.8.1.2 | cdf:CD630_15350 | -
rxn30634_c: Beta-cystathionase | (2R)-2-azaniumyl-4-{[(2R)-2-azaniumyl-2-carboxylatoethyl]sulfanyl}butanoate + H2O → NH3 + Pyruvate + Homocysteine | cytosol | 4.4.1.8 | cdc:CD196_2537 or cdc:CD196_2575 or cdc:CD196_3217 or fpe:Ferpe_0257 or cdc:CD196_2817 or cdc:CD196_2330 or cdc:CD196_1806 | -
rxn35345_c: 5-Methyltetrahydrofolate:L-homocysteine S-methyltransferase | Homocysteine + 5-Methyltetrahydrofolate ⇌ L-Methionine + Tetrahydrofolate | cytosol | 2.1.1.13 | eel:EUBELI_01383 or cdc:CD196_3388 | -
rxn30731_c: L-Methionine methanethiol-lyase (deaminating) | H2O + L-Methionine → NH3 + 2-Oxobutyrate + MTTL | cytosol | 4.4.1.11 | cdc:CD196_3369 or cbi:CLJ_B0032 or cdf:CD630_35770 | -
rxn32249_c: 2-keto-4-methylthiobutyrate transamination | 4-methylthio 2-oxobutyrate + L-Glutamate ⇌ 2-Oxoglutarate + L-Methionine | cytosol | 2.6.1.5, 2.6.1.57 | cdc:CD196_2223 or mdv:C5Q96_00430 | -
rxn33740_c: L-Cysteate:2-oxoglutarate aminotransferase | L-Cysteate + 2-Oxoglutarate ⇌ 3-Sulfopyruvate + L-Glutamate | cytosol | 2.6.1.1 | cdf:CD630_01070 or cdf:CD630_13390 or pdc:CDIF630_03092 | -
rxn33295_c: 3-Sulfino-L-Alanine:2-Oxoglutarate Aminotransferase | 3-Sulfinoalanine + 2-Oxoglutarate ⇌ 3-Sulfinopyruvate + L-Glutamate | cytosol | 2.6.1.1 | cdf:CD630_01070 or cdf:CD630_13390 or pdc:CDIF630_03092 | -
rxn28979_c: Methionine Adenosyltransferase | H2O + ATP + L-Methionine → Phosphate + PPi + S-Adenosyl-L-methionine + H+ | cytosol | 2.5.1.6 | cdf:CD630_01300 | -
rxn35283_c: DNA (cytosine-5-)-methyltransferase | DNA cytosine + S-Adenosyl-L-methionine ⇌ DNA 5-methylcytosine + S-Adenosyl-homocysteine + H+ | cytosol | 2.1.1.37 | bgx:ESN35_06080 or erwi:GN242_04850 or aarg:Aargi30884_20100 or dsw:QR90_05065 or rto:RTO_14860 or ral:Rumal_2514 or kan:IMCC3317_00230 | -
rxn33400_c: ADENOSYLHOMOCYSTEINASE-RXN | H2O + S-Adenosyl-homocysteine ⇌ Homocysteine + Adenosine | cytosol | 3.3.1.1 | prg:RB151_009590 | -
rxn00143_c: S-Adenosyl-L-homocysteine homocysteinylribohydrolase | H2O + S-Adenosyl-homocysteine ⇌ S-Ribosylhomocysteine + Adenine | cytosol | 3.2.2.9 | cdc:CD196_2447 | -
rxn30734_c: 5'-methylthioadenosine nucleosidase | H2O + 5-Methylthioadenosine ⇌ 5-Methylthio-D-ribose + Adenine | cytosol | 3.2.2.16, 3.2.2.9 | cdc:CD196_2447 | -
rxn14169_c: S-(5-deoxy-D-ribos-5-yl)-L-homocysteine homocysteine-lyase[(4S)-4,5-dihydroxypentan-2,3-dione-forming] | S-Ribosylhomocysteine → N-(3-Oxododecanoyl)homoserine lactone + Homocysteine | cytosol | 4.4.1.21 | cdf:CD630_35980 | -
rxn32132_c: Adenosylmethionine Decarboxylase | S-Adenosyl-L-methionine + H+ → CO2 + S-Adenosylmethioninamine | cytosol | 4.1.1.50 | cdf:CD630_08890 | -
rxn28988_c: Putrescine Aminopropyltransferase | S-Adenosylmethioninamine + Putrescine ⇌ Spermidine + H+ + 5-Methylthioadenosine | cytosol | 2.5.1.16 | cdf:CD630_08900 | -
rxn34576_c: S-Adenosylmethioninamine:Spermidine 3-Aminopropyltransferase | Spermine + H+ + 5-Methylthioadenosine ⇌ Spermidine + S-Adenosylmethioninamine | cytosol | 2.5.1.16, 2.5.1.22 | cdf:CD630_08900 | -
rxn33981_c: Homoserine O-Succinyltransferase | Succinyl-CoA + L-Homoserine → O-Succinyl-L-homoserine + CoA | cytosol | 2.3.1.46 | cdf:CD630_18260 | -
rxn01303_c: Acetyl-CoA:L-homoserine O-acetyltransferase | Acetyl-CoA + L-Homoserine → CoA + O-Acetyl-L-homoserine | cytosol | 2.3.1.31 | cdf:CD630_18260 | -
rxn35281_c: O-Acetyl-L-Homoserine:Hydrogen Sulfide S-(3-Amino-3-Carboxypropyl)Transferase | O-Acetyl-L-homoserine + H2S → Acetate + Homocysteine | cytosol | 2.5.1.49, 4.2.99.10 | cdf:CD630_18250 | -
rxn27109_c: Serine Acetyltransferase | Acetyl-CoA + L-Serine ⇌ CoA + O-Acetyl-L-serine | cytosol | 2.3.1.30 | cdf:CD630_15950 or bsym:CIT39_05030 | -
rxn32343_c: Cysteine Synthase | H2S + O-Acetyl-L-serine → Acetate + L-Cysteine | cytosol | 2.5.1.47, 2.5.1.65 | cdf:CD630_15940 or cdf:CD630_16650 or pfla:Pflav_073950 | -
rxn33352_c: L-Cysteine Hydrogen-Sulfide-Lyase (Deaminating; Pyruvate-Forming) | L-Cysteine + H2O → H2S + NH3 + Pyruvate + H+ | cytosol | 4.1.99.1, 4.4.1.1, 4.4.1.28 | cdc:CD196_2537 or cdc:CD196_2575 or cdc:CD196_3217 or mvu:Metvu_0638 or fpe:Ferpe_0257 or cdc:CD196_2817 or cdc:CD196_2330 or cdc:CD196_1806 | -
rxn00426_c: L-Serine hydro-lyase (deaminating) | L-Serine ⇌ Dehydroalanine + H2O | cytosol | 4.3.1.17 | cdf:CD630_32220 | -
rxn02228_c: 3-Mercaptolactate:NAD+ oxidoreductase | 3-Mercaptolactate + NAD ⇌ Mercaptopyruvate + NADH + H+ | cytosol | 1.1.1.27 | cdc:CD196_2027 | -
rxn00624_c: 3-Sulfino-L-alanine 4-carboxy-lyase | 3-Sulfinoalanine + H+ ⇌ Sulfur dioxide + L-Alanine | cytosol | 4.1.1.12 | cdc:CD196_2360 | -